One subsystem of AGORA2 Campylobacter coli Z156, a genome-scale metabolic model of Campylobacter coli Z156, version 2.01: 25 reactions and 18 genes.

- Aldophosphamide + H+ + NADH ⇌ Alcophosphamide + NAD+ in the cytosol. alcophosphamide:NAD+ oxidoreductase, encoded by WP_002847511.1 or CCO99_RS08210.
- H2O + NAD+ + o-Formylbenzoic acid ⇌ 2 H+ + NADH + Phthalate in the cytosol. 2-carboxybenzaldehyde dehydrogenase, encoded by WP_002783302.1 or CCO99_RS03200.
- 6-Oxohexanoate + H+ ⇌ Cyclohexan-1,2-dione + H2O in the cytosol. cyclohexane-1,2-dione acylhydrolase (decyclizing), encoded by WP_002785494.1.
- cis-3-Chloro-2-propene-1-ol + NAD+ ⇌ cis-3-Chloroallyl aldehyde + H+ + NADH in the cytosol. cis-3-Chloro-2-propene-1-ol:NAD+ oxidoreductase, encoded by CCO99_RS08210 or WP_002847511.1.
- 5,6-Dihydro-5-fluorouracil + H2O ⇌ alpha-Fluoro-beta-ureidopropionic acid + H+ in the cytosol. 5,6-dihydro-5-fluorouracil amidohydrolase, encoded by CCO99_RS08555.
- 5-Deoxy-5-fluorocytidine + H2O + H+ ⇌ 5-Deoxy-5-fluorouridine + Ammonium in the cytosol. 5-deoxy-5-fluorocytidine aminohydrolase, encoded by CCO99_RS03365.
- formaldehyde + Mycothiol + NAD+ ⇌ H+ + NADH + S-Formylmycothiol in the cytosol. formaldehyde:NAD+ oxidoreductase (mycothiol-formylating), encoded by WP_002783302.1 or CCO99_RS03200.
- 5-Fluorodeoxyuridine + ATP ⇌ 5-Fluorodeoxyuridine monophosphate + ADP in the cytosol. ATP:5-fluorodeoxyuridine 5-phosphotransferase, encoded by WP_002781598.1.
- 5-Fluorouracil + H+ + 5-Phospho-alpha-D-ribose 1-diphosphate ⇌ 5-Fluorouridine monophosphate + Diphosphate in the cytosol. 5-fluorouridine monophosphate:diphosphate phospho-alpha-D-ribosyl-transferase, encoded by purF [WP_002777919.1] or CCO99_RS06455.
- ATP + Guanidinoethyl methyl phosphate ⇌ ADP + H+ + N-Phosphoguanidinoethyl methyl phosphate in the cytosol. ATP:guanidinoethyyl-methyl-phosphate phosphotransferase, encoded by CCO99_RS08035.
- Chloral Hydrate + H+ + NADH → Trichloroethanol + H2O + NAD+ in the cytosol. Trichloroethanol:NAD+ Oxidoreductase (EC 1.1.1.1), encoded by CCO99_RS08210 or WP_002847511.1. KEGG R07105.
- 2-Hydroxy-4-hydroxymethyl-benzaldehyde + H2O + NAD+ ⇌ 4-Hydroxymethylsalicylate + 2 H+ + NADH in the cytosol. 4-Hydroxymethylsalicylaldehyde: NAD+ Oxidoreductase, encoded by CCO99_RS03200 or WP_002783302.1.
- 1-Hydroxy-2-naphthaldehyde + H2O + NAD+ ⇌ 1-Hydroxy-2-naphthoate + 2 H+ + NADH in the cytosol. 1-Hydroxy-2-naphthaldehyde: NAD+ Oxidoreductase, encoded by WP_002783302.1 or CCO99_RS03200.
- 4-Hydroxy-5-phenyltetrahydro-1,3-oxazin-2-one + NAD+ ⇌ 5-Phenyl-1,3-oxazinane-2,4-dione + H+ + NADH in the cytosol. 4-hydroxy-5-phenyltetrahydro-1,3-oxazin-2-one:NAD+ oxidoreductase, encoded by CCO99_RS08210 or WP_002847511.1.
- ATP + Deoxy-5-methylcytidylate ⇌ 5-Methyldeoxycytidine diphosphate + ADP in the cytosol. ATP:5-methyldeoxycytidine-5-phosphate phosphotransferase, encoded by pyrH [WP_002776232.1].
- H2O + 2-Hydroxy-3-methylbenzaldehyde + NAD+ ⇌ 3-Methylsalicylate + 2 H+ + NADH in the cytosol. 3-Methylsalicylaldehyde: NAD+ Oxidoreductase, encoded by CCO99_RS03200 or WP_002783302.1.
- 1-Naphthaldehyde + H2O + NAD+ ⇌ alpha-Naphthoic acid + 2 H+ + NADH in the cytosol. 1-Naphthaldehyde: NAD+ Oxidoreductase, encoded by CCO99_RS03200 or WP_002783302.1.
- 2-Naphthaldehyde + H2O + NAD+ ⇌ beta-Naphthoic acid + 2 H+ + NADH in the cytosol. 2-Naphthaldehyde: NAD+ Oxidoreductase, encoded by WP_002783302.1 or CCO99_RS03200.
- H2O + Penicillin ⇌ H+ + Penicilloic acid in the cytosol. Penicillin hydrolase, encoded by CCO99_RS08555.
- H2O + Pentanamide ⇌ Valeric Acid + Ammonium in the cytosol. Pentanamide amidohydrolase, encoded by WP_002781024.1 or WP_002781026.1 or WP_002819062.1.
- H2O + Penicillin G → Benzylpenicilloic acid + H+ in the cytosol. Penicillin G Hydrolase, encoded by CCO99_RS08555.
- 2-Phenyl-1,3-propanediol monocarbamate + NAD+ ⇌ 3-Carbamoyl-2-phenylpropionaldehyde + H+ + NADH in the cytosol. 2-phenyl-1,3-propanediol monocarbamate:NAD+ oxidoreductase, encoded by WP_002847511.1 or CCO99_RS08210.
- NAD+ + trans-3-Chloro-2-propene-1-ol ⇌ H+ + NADH + trans-3-Chloroallyl aldehyde in the cytosol. trans-3-Chloro-2-propene-1-ol:NAD+ oxidoreductase, encoded by CCO99_RS08210 or WP_002847511.1.
- 6-Thioinosine 5-monophosphate + H2O + NAD+ ⇌ 6-Thioxanthine 5-monophosphate + H+ + NADH in the cytosol. 6-thioinosine 5-monophosphate:NAD+ oxidoreductase, encoded by WP_002786377.1.
- ATP + Viomycin ⇌ ADP + H+ + O-Phosphoviomycin in the cytosol. ATP:viomycin O-phosphotransferase, encoded by FOC43_RS06245 [WP_002778018.1] or CCO99_RS02950.

Genes: WP_002847511.1, CCO99_RS08210, WP_002783302.1, CCO99_RS03200, WP_002785494.1, CCO99_RS08555, CCO99_RS03365, WP_002781598.1, purF, CCO99_RS06455, CCO99_RS08035, pyrH, WP_002781024.1, WP_002781026.1, WP_002819062.1, WP_002786377.1, FOC43_RS06245, CCO99_RS02950

Subsystem: Xenobiotics metabolism